SRR9219891.asm1 (Gibbons-Lab/2021_microbiome_course_data): Fatty Acid Metabolism
Organism: an organism or community that the file does not name
141 reactions and 17 genes.
The model file names no subsystems; reactions are grouped by the subsystem or pathway that their identifiers have in BiGG, VMH, KEGG or MetaCyc, so a group may be only a fragment of its pathway.

- 3-Hydroxypentoyl-CoA + NADP+ -> 3 Oxopentanoyl CoA + H+ + NADPH in the cytosol. 3R 3 Hydroxypentanoyl CoA reductase, encoded by k141_97_95.
- 3 Oxopentanoyl CoA + CoA -> Acetyl-CoA + Propanoyl-CoA in the cytosol. 3 Oxopentanoyl CoA thiolase, encoded by k141_97_94.
- Acetyl-CoA + 8 H+ + 3 Malonyl CoA + 6 NADPH -> 3 CO2 + 4 CoA + 2 H2O + 6 NADP+ + Octanoate (n-C8:0) in the cytosol. Fatty acid synthase  n C80   lumped reaction (EC 2.3.1.85), encoded by k141_60_177 and k141_64_34.
- 3 H+ + Malonyl CoA + 2 NADPH + Octanoate (n-C8:0) -> CO2 + CoA + Decanoate (n-C10:0) + H2O + 2 NADP+ in the cytosol. Fatty acid synthase  n C100 (EC 2.3.1.85), encoded by k141_60_177 and k141_64_34.
- Decanoate (n-C10:0) + 3 H+ + Malonyl CoA + 2 NADPH -> CO2 + CoA + Dodecanoate (n-C12:0) + H2O + 2 NADP+ in the cytosol. Fatty acid synthase  n C120 (EC 2.3.1.85), encoded by k141_60_177 and k141_64_34.
- Dodecanoate (n-C12:0) + 3 H+ + Malonyl CoA + 2 NADPH -> CO2 + CoA + H2O + 2 NADP+ + Tetradecanoate (n-C14:0) in the cytosol. Fatty acid synthase  n C140 (EC 2.3.1.85), encoded by k141_40_417 or (k141_60_177 and k141_64_34).
- ATP + 7 CoA + 6 FAD + 6 H2O + 6 NAD+ + Tetradecanoate (n-C14:0) -> 7 Acetyl-CoA + AMP + 6 FADH2 + 6 H+ + 6 NADH + Diphosphate in the cytosol. Fatty acid oxidation (tetradecanoate), encoded by k141_52_31 and k141_60_105.
- 3 H+ + Malonyl CoA + 2 NADPH + Tetradecanoate (n-C14:0) -> CO2 + CoA + H2O + Hexadecanoate (n-C16:0) + 2 NADP+ in the cytosol. Fatty acid synthase  n C160 (EC 2.3.1.85), encoded by k141_60_177 and k141_64_34.
- ATP + 8 CoA + 7 FAD + 7 H2O + Hexadecanoate (n-C16:0) + 7 NAD+ -> 8 Acetyl-CoA + AMP + 7 FADH2 + 7 H+ + 7 NADH + Diphosphate in the cytosol. Fatty acid oxidation (n-C16:0), encoded by k141_52_31 and k141_60_105.
- 3 H+ + Hexadecanoate (n-C16:0) + Malonyl CoA + 2 NADPH -> CO2 + CoA + H2O + 2 NADP+ + Octadecanoate (n-C18:0) in the cytosol. Fatty acid synthase  n C180 (EC 2.3.1.85), encoded by k141_60_177 and k141_64_34.
- ATP + 9 CoA + 8 FAD + 8 H2O + 8 NAD+ + Octadecanoate (n-C18:0) -> 9 Acetyl-CoA + AMP + 8 FADH2 + 8 H+ + 8 NADH + Diphosphate in the cytosol. Fatty acid oxidation (octadecanoate), encoded by k141_52_31 and k141_60_105.
- 4 H+ + Hexadecanoate (n-C16:0) + Malonyl CoA + 3 NADPH + O2 -> CO2 + CoA + 3 H2O + 3 NADP+ + Octadecenoate (n-C18:1) in the cytosol. Fatty acid synthase  n C181, encoded by k141_60_177 and k141_64_34.
- ATP + 9 CoA + 7 FAD + 8 H2O + 8 NAD+ + Octadecenoate (n-C18:1) -> 9 Acetyl-CoA + AMP + 7 FADH2 + 8 H+ + 8 NADH + Diphosphate in the cytosol. FAO10, encoded by k141_52_31 and k141_60_105.
- 4 H+ + Malonyl CoA + 3 NADPH + O2 + Tetradecanoate (n-C14:0) -> CO2 + CoA + 3 H2O + Hexadecenoate (n-C16:1) + 3 NADP+ in the cytosol. Fatty acid synthase  n C161, encoded by k141_60_177 and k141_64_34.
- ATP + 8 CoA + 6 FAD + 7 H2O + Hexadecenoate (n-C16:1) + 7 NAD+ -> 8 Acetyl-CoA + AMP + 6 FADH2 + 7 H+ + 7 NADH + Diphosphate in the cytosol. FAO11, encoded by k141_52_31 and k141_60_105.
- ATP + CoA + Dodecanoate (n-C12:0) -> AMP + Dodecanoyl-CoA (n-C12:0CoA) + Diphosphate in the cytosol. Long-Chain-Fatty-Acid Coenzyme A Ligase, encoded by k141_111_301 or k141_52_130 or k141_60_131 or k141_64_31.
- FAD + Octadecenoyl-CoA (n-C18:1CoA) <-> FADH2 + Trans cis octadeca 2 9 dienoyl CoA in the cytosol. Acyl CoA dehydrogenase  acyl CoA dehydrogenase  oleicyl CoA   C181d9, encoded by k141_22_284.
- S 3 hydroxy 9Z octadecenyl CoA <-> H2O + Trans cis octadeca 2 9 dienoyl CoA in the cytosol. 3 hydroxyacyl CoA dehydratase  3 hydroxy  9Z  octadecenyl CoA, encoded by k141_76_80 or k141_97_95.
- 3 hydroxy 11Z octadecenyl CoA <-> H2O + Trans cis octadeca 2 11 dienoyl CoA in the cytosol. 3 hydroxyacyl CoA dehydratase  3 hydroxy  11Z  octadecenyl CoA, encoded by k141_76_80 or k141_97_95.
- FAD + Vaccenyl coenzyme A <-> FADH2 + Trans cis octadeca 2 11 dienoyl CoA in the cytosol. Acyl CoA dehydrogenase  vaccenyl CoA, encoded by k141_22_284.
- S 3 hydroxy 9Z hexadecenyl CoA <-> H2O + (E)-hexadec-2-enoyl-CoA in the cytosol. 3 hydroxyacyl CoA dehydratase  3 hydroxy  9Z  hexadecenyl CoA, encoded by k141_76_80 or k141_97_95.
- FAD + Hexadecenoyl-CoA (n-C16:1CoA) <-> FADH2 + (E)-hexadec-2-enoyl-CoA in the cytosol. Acyl CoA dehydrogenase  cis hexadec 9 enoyl CoA, encoded by k141_22_284.
- S 3 hydroxy 7Z tetradecenyl CoA <-> H2O + Trans cis tetradeca 2 7 dienoyl CoA in the cytosol. 3 hydroxyacyl CoA dehydratase  3 hydroxy  7Z  tetradecenyl CoA, encoded by k141_76_80 or k141_97_95.
- FAD + Tetradecenoyl-CoA (n-C14:1CoA) <-> FADH2 + Trans cis tetradeca 2 7 dienoyl CoA in the cytosol. Acyl CoA dehydrogenase  cis tetradec 7 enoyl CoA, encoded by k141_22_284.
- S 3 hydroxy 5Z dodedecenyl CoA <-> Trans cis dodedeca 2 5 dienoyl CoA + H2O in the cytosol. 3 hydroxyacyl CoA dehydratase  3 hydroxy  5Z  dodedecenyl CoA, encoded by k141_76_80 or k141_97_95.
- Cis dodedec 5 enoyl CoA + FAD + H+ <-> Trans cis dodedeca 2 5 dienoyl CoA + FADH2 in the cytosol. Acyl CoA dehydrogenase  cis dodedec 5 enoyl CoA  C121d5, encoded by k141_22_284.
- S 3 hydroxy 7Z hexadecenyl CoA <-> H2O + Trans cis hexadeca 2 7 dienoyl CoA in the cytosol. 3 hydroxyacyl CoA dehydratase  3 hydroxy  7Z  hexadecenyl CoA, encoded by k141_76_80 or k141_97_95.
- FAD + Cis hexadec 7 enoyl CoA <-> FADH2 + Trans cis hexadeca 2 7 dienoyl CoA in the cytosol. Acyl CoA dehydrogenase  cis hexadec 7 enoyl CoA, encoded by k141_22_284.
- 3-hydroxy-(5Z)-dodecenoyl-CoA <-> H2O + Trans cis tetradeca 2 5 dienoyl CoA in the cytosol. 3 hydroxyacyl CoA dehydratase  3 hydroxy  5Z  tetradecenyl CoA, encoded by k141_76_80 or k141_97_95.
- FAD + Cis tetradec 5 enoyl CoATetradecenoyl CoA n C141d5CoA <-> FADH2 + Trans cis tetradeca 2 5 dienoyl CoA in the cytosol. Acyl CoA dehydrogenase  cis tetradec 5 enoyl CoA, encoded by k141_22_284.
- S 3 hydroxy 6Z octadecenyl CoA <-> H2O + Trans cis octadeca 2 6 dienoyl CoA in the cytosol. 3 hydroxyacyl CoA dehydratase  3 hydroxy  6Z  octadecenyl CoA, encoded by k141_76_80 or k141_97_95.
- FAD + Petroselenic coenzyme A + 2 H+ <-> FADH2 + Trans cis octadeca 2 6 dienoyl CoA in the cytosol. Acyl CoA dehydrogenase  petroselenyl CoA, encoded by k141_22_284.
- S 3 hydroxy 4Z hexadecenyl CoA <-> H2O + Trans cis hexadeca 2 4 dienoyl CoA in the cytosol. 3 hydroxyacyl CoA dehydratase  3 hydroxy  4Z  hexadecenyl CoA, encoded by k141_76_80 or k141_97_95.
- FAD + Cis hexadec 4 enoyl CoA + H+ <-> FADH2 + Trans cis hexadeca 2 4 dienoyl CoA in the cytosol. Acyl CoA dehydrogenase  cis hexadec 4 enoyl CoA, encoded by k141_22_284.
- S 3 hydroxy 9Z 12Z octadecedienyl CoA <-> H2O + Trans cis cis octadeca 2 9 12 trienoyl CoA in the cytosol. 3 hydroxyacyl CoA dehydratase  3 hydroxy  9Z 12Z  octadec dienyl CoA, encoded by k141_76_80 or k141_97_95.
- FAD + Linoleic coenzyme A <-> FADH2 + Trans cis cis octadeca 2 9 12 trienoyl CoA + 2 H+ in the cytosol. Acyl CoA dehydrogenase  linoleic coenzyme A, encoded by k141_22_284.
- 3-hydroxy-(7Z,10Z)-hexadecadienoyl-CoA <-> H2O + Trans cis cis hexadeca 2 7 10 trienoyl CoA in the cytosol. 3 hydroxyacyl CoA dehydratase  3 hydroxy  7Z 10Z  hexadec dienyl CoA, encoded by k141_76_80 or k141_97_95.
- FAD + Cis cis hexadec 7 10 dienoyl CoA <-> FADH2 + Trans cis cis hexadeca 2 7 10 trienoyl CoA in the cytosol. Acyl CoA dehydrogenase  cis cis hexadec 7 10 dienoyl CoA, encoded by k141_22_284.
- S 3 hydroxy 5Z 8Z tetradecedienyl CoA <-> H2O + Trans cis cis tetradec 2 5 8 trienoyl CoA in the cytosol. 3 hydroxyacyl CoA dehydratase  3 hydroxy  5Z 8Z  tetradec dienyl CoA, encoded by k141_76_80 or k141_97_95.
- FAD + Cis cis tetradec 5 8 dienoyl CoA <-> FADH2 + Trans cis cis tetradec 2 5 8 trienoyl CoA in the cytosol. Acyl CoA dehydrogenase  cis cis tetradec 5 8 dienoyl CoA, encoded by k141_22_284.
- S 3 hydroxy 6Z dodedecenyl CoA <-> Trans cis dodedec 2 6 dienoyl CoA + H2O in the cytosol. 3 hydroxyacyl CoA dehydratase  3 hydroxy  6Z  dodedecenyl CoA, encoded by k141_76_80 or k141_97_95.
- 3 Hydroxy 4Z decenoyl CoA <-> 2 trans 4 cis decadienoyl CoA + H2O in the cytosol. 3 hydroxyacyl CoA dehydratase  3 hydroxy  4Z  decenyl CoA, encoded by k141_76_80 or k141_97_95.
- 2 trans 4 cis decadienoyl CoA + H+ + NADPH -> Trans-Dec-2-enoyl-CoA + NADP+ in the cytosol. 2 4 dienoyl CoA reductase, encoded by k141_94_177.
- 4 cis decenoyl CoA + FAD + 2 H+ <-> 2 trans 4 cis decadienoyl CoA + FADH2 in the cytosol. Acyl CoA dehydrogenase  4 cis decenoyl CoA, encoded by k141_22_284.
- ATP + CoA + Tetradecenoate (n-C14:1) -> AMP + Diphosphate + Tetradecenoyl-CoA (n-C14:1CoA) in the cytosol. Fatty acid  CoA ligase  tetradecenoate (EC 6.2.1.3), encoded by k141_111_301 or k141_52_130 or k141_60_131 or k141_64_31.
- ATP [cytosol] + CoA [cytosol] + H+ [periplasm] + Vaccenic acid [periplasm] -> AMP [cytosol] + H+ [cytosol] + Diphosphate [cytosol] + Vaccenyl coenzyme A [cytosol]. Fatty acid CoA ligase  octadecenoate transport via vectoral Co A coupling, encoded by k141_111_161 or k141_111_301.
- H2O + Vaccenyl coenzyme A -> CoA + H+ + Vaccenic acid in the cytosol. Palmitoyl Coenzyme A Hydrolase, encoded by k141_22_51.
- ATP [cytosol] + CoA [cytosol] + H+ [periplasm] + Petroselaidic acid [periplasm] -> AMP [cytosol] + H+ [cytosol] + Diphosphate [cytosol] + Petroselenic coenzyme A [cytosol]. Fatty acid CoA ligase  petroselenic acid transport via vectoral Co A coupling, encoded by k141_111_161 or k141_111_301.
- ATP [cytosol] + CoA [cytosol] + H+ [periplasm] + Linoleic acid (all cis C18:2) n-6 [periplasm] -> AMP [cytosol] + H+ [cytosol] + Linoleic coenzyme A [cytosol] + Diphosphate [cytosol]. Fatty acid CoA ligase  linoleic acid transport via vectoral Co A coupling, encoded by k141_111_161 or k141_111_301.
- H2O + Linoleic coenzyme A -> CoA + H+ + Linoleic acid (all cis C18:2) n-6 in the cytosol. Linoleoyl-CoA hydrolase (18:2(9Z,12Z)) (EC 3.1.2.2), encoded by k141_22_51.
- ATP + CoA + Hexanoate (n-C6:0) -> AMP + Hexanoyl-CoA (n-C6:0CoA) + Diphosphate in the cytosol. Fatty acid  CoA ligase  hexanoate, encoded by k141_111_301.
- ATP [cytosol] + CoA [cytosol] + H+ [periplasm] + Heptanoate [periplasm] -> AMP [cytosol] + H+ [cytosol] + Heptanoyl-COA [cytosol] + Diphosphate [cytosol]. Fatty acid  CoA ligase  heptanoate transport via vectoral Co A coupling, encoded by k141_111_161 or k141_111_301.
- FAD + Heptanoyl-COA + 2 H+ <-> FADH2 + Hep 2 enoyl CoA in the cytosol. Acyl CoA dehydrogenase  heptanoyl CoA, encoded by k141_22_284.
- H2O + Hep 2 enoyl CoA <-> 3 Hydroxyheptanoyl CoA in the cytosol. 3 hydroxyacyl CoA dehydratase  3 hydroxyheptanoyl CoA, encoded by k141_76_80 or k141_97_95.
- 3 Hydroxyheptanoyl CoA + NAD+ -> 3 oxoheptanoyl CoA + H+ + NADH in the cytosol. 3 hydroxyacyl CoA dehydrogenase   3 oxoheptaryl CoA, encoded by k141_97_95.
- 3 oxoheptanoyl CoA + CoA -> Acetyl-CoA + Pentanoyl-CoA in the cytosol. Acetyl CoA C acyltransferase  3 oxoheptaryl CoA, encoded by k141_84_9 or k141_97_94.
- H2O + Pentanoyl-CoA -> CoA + H+ + Pentanoate in the cytosol. Fatty acid CoA thioesterase  pentanoate, encoded by k141_22_51.
- ATP + CoA + Pentanoate -> AMP + Diphosphate + Pentanoyl-CoA in the cytosol. Fatty acid  CoA ligase  pentanoate, encoded by k141_111_301.
- H2O + Heptanoyl-COA -> CoA + H+ + Heptanoate in the cytosol. Fatty acid CoA thioesterase  heptanoate, encoded by k141_22_51.
- ATP + CoA + Heptanoate -> AMP + Heptanoyl-COA + Diphosphate in the cytosol. Acyl-CoA synthetase (7:0), encoded by k141_111_301.
- ATP [cytosol] + CoA [cytosol] + H+ [periplasm] + Nonanoate [periplasm] -> AMP [cytosol] + H+ [cytosol] + Nonanoyl CoA [cytosol] + Diphosphate [cytosol]. Fatty acid  CoA ligase  nonanoic acid transport via vectoral Co A coupling, encoded by k141_111_161 or k141_111_301.
- FAD + Nonanoyl CoA <-> FADH2 + Nona 2 enoyl CoA + 2 H+ in the cytosol. Acyl CoA dehydrogenase  nonanoyl CoA, encoded by k141_22_284.
- H2O + Nona 2 enoyl CoA <-> 3 Hydroxynonanoyl CoA in the cytosol. 3 hydroxyacyl CoA dehydratase  3 hydroxynonanoyl CoA, encoded by k141_76_80 or k141_97_95.
- 3 Hydroxynonanoyl CoA + NAD+ -> 3 Oxononanoyl CoA + H+ + NADH in the cytosol. 3 hydroxyacyl CoA dehydrogenase  3 oxononaryl CoA, encoded by k141_97_95.
- 3 Oxononanoyl CoA + CoA -> Acetyl-CoA + Heptanoyl-COA in the cytosol. Acetyl CoA C acyltransferase  3 oxononaryl CoA, encoded by k141_84_9 or k141_97_94.
- H2O + Nonanoyl CoA -> CoA + H+ + Nonanoate in the cytosol. Fatty acid CoA thioesterase  nonanoate, encoded by k141_22_51.
- ATP + CoA + Nonanoate -> AMP + Nonanoyl CoA + Diphosphate in the cytosol. Fatty acid  CoA ligase  nonanoic acid, encoded by k141_111_301.
- ATP [cytosol] + CoA [cytosol] + H+ [periplasm] + 10 Phenyldecanoic acid [periplasm] -> AMP [cytosol] + H+ [cytosol] + Phenyl Decanoyl CoA Phe C100CoA [cytosol] + Diphosphate [cytosol]. Fatty acid  CoA ligase  Phenyl decanoate transport via vectoral Co A coupling, encoded by k141_111_161 or k141_111_301.
- FAD + Phenyl Decanoyl CoA Phe C100CoA + 2 H+ <-> FADH2 + Phenyl deca 2 enoyl CoA in the cytosol. Acyl CoA dehydrogenase  Phenyldecanoyl CoA, encoded by k141_22_284.
- H2O + Phenyl deca 2 enoyl CoA <-> 3 Hydroxyphenyldecanoyl CoA in the cytosol. 3 hydroxyacyl CoA dehydratase  3 hydroxyphenyldecanoyl CoA, encoded by k141_76_80 or k141_97_95.
- 3 Hydroxyphenyldecanoyl CoA + NAD+ -> 3 Oxophenyldecanoyl CoA + H+ + NADH in the cytosol. 3 hydroxyacyl CoA dehydrogenase  3 oxophenydecanoyl CoA, encoded by k141_97_95.
- 3 Oxophenyldecanoyl CoA + CoA -> Acetyl-CoA + Phenyl Octanoyl CoA Phe C80CoA in the cytosol. Acetyl CoA C acyltransferase  3 oxophenyldecanoyl CoA, encoded by k141_97_94.
- FAD + Phenyl Octanoyl CoA Phe C80CoA + 2 H+ <-> FADH2 + Phenyl octa 2 enoyl CoA in the cytosol. Acyl CoA dehydrogenase  Phenyloctanoyl CoA, encoded by k141_22_284.
- H2O + Phenyl octa 2 enoyl CoA <-> 3 Hydroxyphenyloctanoyl CoA in the cytosol. 3 hydroxyacyl CoA dehydratase  3 hydroxyphenyloctanoyl CoA, encoded by k141_76_80 or k141_97_95.
- 3 Hydroxyphenyloctanoyl CoA + NAD+ -> 3 Oxophenyloctanoyl CoA + H+ + NADH in the cytosol. 3 hydroxyacyl CoA dehydrogenase  3 oxophenyoctanoyl CoA, encoded by k141_97_95.
- 3 Oxophenyloctanoyl CoA + CoA -> Acetyl-CoA + Phenyl Hexanoyl CoA Phe C160CoA in the cytosol. Acetyl CoA C acyltransferase  3 oxophenyloctanoyl CoA, encoded by k141_97_94.
- FAD + Phenyl Hexanoyl CoA Phe C160CoA + 2 H+ <-> FADH2 + Phenyl hexa 2 enoyl CoA in the cytosol. Acyl CoA dehydrogenase  Phenylhexanoyl CoA, encoded by k141_22_284.
- H2O + Phenyl hexa 2 enoyl CoA <-> 3 Hydroxyphenylhexanoyl CoA in the cytosol. 3 hydroxyacyl CoA dehydratase  3 hydroxyphenylhexanoyl CoA, encoded by k141_76_80 or k141_97_95.
- 3 Hydroxyphenylhexanoyl CoA + NAD+ -> 3 Oxophenylhexanoyl CoA + H+ + NADH in the cytosol. 3 hydroxyacyl CoA dehydrogenase  3 oxophenyhexanoyl CoA, encoded by k141_97_95.
- 3 Oxophenylhexanoyl CoA + CoA -> Acetyl-CoA + 4 Phenyl butyryl CoA Phe C4CoA in the cytosol. Acetyl CoA C acyltransferase  3 oxophenylhexanoyl CoA, encoded by k141_97_94.
- FAD + 4 Phenyl butyryl CoA Phe C4CoA + 2 H+ <-> FADH2 + 4 Phenyl but 2 enoyl CoA in the cytosol. Acyl CoA dehydrogenase  Phenylbutyryl CoA, encoded by k141_22_284.
- H2O + 4 Phenyl but 2 enoyl CoA <-> 3 Hydroxyphenylbutanoyl CoA in the cytosol. 3 hydroxyacyl CoA dehydratase  3 hydroxyphenylbutyryl CoA, encoded by k141_76_80 or k141_97_95.
- 3 Hydroxyphenylbutanoyl CoA + NAD+ -> 3 Oxophenylbutanoyl CoA + H+ + NADH in the cytosol. 3 hydroxyacyl CoA dehydrogenase  3 oxophenybutyryl CoA, encoded by k141_97_95.
- 3 Oxophenylbutanoyl CoA + CoA -> Acetyl-CoA + Phenylacetyl-CoA in the cytosol. Acetyl CoA C acyltransferase  3 oxophenylbutyryl CoA, encoded by k141_97_94.
- ATP [cytosol] + CoA [cytosol] + H+ [periplasm] + 5 phenylvaleric acid [periplasm] -> AMP [cytosol] + H+ [cytosol] + Diphosphate [cytosol] + Phenyl Pentanoyl CoA Phe C50CoA [cytosol]. Fatty acid  CoA ligase  Phenyl pentanoate transport via vectoral Co A coupling, encoded by k141_111_161 or k141_111_301.
- FAD + Phenyl Pentanoyl CoA Phe C50CoA + 2 H+ <-> FADH2 + Phenyl pent 2 enoyl CoA in the cytosol. Acyl CoA dehydrogenase  Phenylpentanoyl CoA, encoded by k141_22_284.
- H2O + Phenyl pent 2 enoyl CoA <-> 3 Hydroxyphenylpentanoyl CoA in the cytosol. 3 hydroxyacyl CoA dehydratase  3 hydroxyphenylpentanoyl CoA, encoded by k141_76_80 or k141_97_95.
- 3 Hydroxyphenylpentanoyl CoA + NAD+ -> 3 Oxophenylpentanoyl CoA + H+ + NADH in the cytosol. 3 hydroxyacyl CoA dehydrogenase  3 oxophenypentanoyl CoA, encoded by k141_97_95.
- 3 Oxophenylpentanoyl CoA + CoA -> Acetyl-CoA + 3 Phenyl propionyl CoA Phe C30 CoA in the cytosol. Acetyl CoA C acyltransferase  3 oxophenylpentaoyl CoA, encoded by k141_97_94.
- FAD + 3 Phenyl propionyl CoA Phe C30 CoA + 2 H+ <-> Cinnamoyl CoA + FADH2 in the cytosol. Acyl CoA dehydrogenase  Phenylpropionyl CoA, encoded by k141_22_284.
- Cinnamoyl CoA + H2O -> Trans-Cinnamate + CoA + H+ in the cytosol. Cinnamoyl CoA Hydrolase, no gene assigned.
- ATP [cytosol] + CoA [cytosol] + H+ [periplasm] + 6 Phenylhexanoic acid [periplasm] -> AMP [cytosol] + H+ [cytosol] + Phenyl Hexanoyl CoA Phe C160CoA [cytosol] + Diphosphate [cytosol]. Fatty acid  CoA ligase  Phenyl hexanoate transport via vectoral Co A coupling, encoded by k141_111_161 or k141_111_301.
- ATP [cytosol] + CoA [cytosol] + H+ [periplasm] + 7 Phenylheptanoic acid [periplasm] -> AMP [cytosol] + H+ [cytosol] + Phenyl Heptanoyl CoA Phe C70CoA [cytosol] + Diphosphate [cytosol]. Fatty acid  CoA ligase  Phenyl heptanoate transport via vectoral Co A coupling, encoded by k141_111_161 or k141_111_301.
- FAD + Phenyl Heptanoyl CoA Phe C70CoA + 2 H+ <-> FADH2 + Phenyl hepta 2 enoyl CoA in the cytosol. Acyl CoA dehydrogenase  Phenylheptanoyl CoA, encoded by k141_22_284.
- H2O + Phenyl hepta 2 enoyl CoA <-> 3 Hydroxyphenylheptanoyl CoA in the cytosol. 3 hydroxyacyl CoA dehydratase  3 hydroxyphenylheptanoyl CoA, encoded by k141_76_80 or k141_97_95.
- 3 Hydroxyphenylheptanoyl CoA + NAD+ -> 3 Oxophenylheptanoyl CoA + H+ + NADH in the cytosol. 3 hydroxyacyl CoA dehydrogenase  3 oxophenyheptanoyl CoA, encoded by k141_97_95.
- 3 Oxophenylheptanoyl CoA + CoA -> Acetyl-CoA + Phenyl Pentanoyl CoA Phe C50CoA in the cytosol. Acetyl CoA C acyltransferase  3 oxophenylheptanoyl CoA, encoded by k141_97_94.
- ATP [cytosol] + CoA [cytosol] + H+ [periplasm] + 8 Phenyloctanoic acid [periplasm] -> AMP [cytosol] + H+ [cytosol] + Phenyl Octanoyl CoA Phe C80CoA [cytosol] + Diphosphate [cytosol]. Fatty acid  CoA ligase  Phenyl octanoate transport via vectoral Co A coupling, encoded by k141_111_161 or k141_111_301.
- ATP [cytosol] + CoA [cytosol] + H+ [periplasm] + 9 Phenylnonanoic acid [periplasm] -> AMP [cytosol] + H+ [cytosol] + Phenyl nonanoyl CoA Phe C90CoA [cytosol] + Diphosphate [cytosol]. Fatty acid  CoA ligase  Phenyl nonanoate transport via vectoral Co A coupling, encoded by k141_111_161 or k141_111_301.
- FAD + Phenyl nonanoyl CoA Phe C90CoA + 2 H+ <-> FADH2 + Phenyl nona 2 enoyl CoA in the cytosol. Acyl CoA dehydrogenase  Phenylnonanoyl CoA, encoded by k141_22_284.
- H2O + Phenyl nona 2 enoyl CoA <-> 3 Hydroxyphenylnonanoyl CoA in the cytosol. 3 hydroxyacyl CoA dehydratase  3 hydroxyphenylnonanoyl CoA, encoded by k141_76_80 or k141_97_95.
- 3 Hydroxyphenylnonanoyl CoA + NAD+ -> 3 Oxophenylnonanoyl CoA + H+ + NADH in the cytosol. 3 hydroxyacyl CoA dehydrogenase  3 oxophenynonanoyl CoA, encoded by k141_97_95.
- 3 Oxophenylnonanoyl CoA + CoA -> Acetyl-CoA + Phenyl Heptanoyl CoA Phe C70CoA in the cytosol. Acetyl CoA C acyltransferase  3 oxophenylnonanoyl CoA, encoded by k141_97_94.
- 6 acetylthiohexanoic acid [periplasm] + ATP [cytosol] + CoA [cytosol] + H+ [periplasm] -> 6 Acetylthiohexanoyl CoA [cytosol] + AMP [cytosol] + H+ [cytosol] + Diphosphate [cytosol]. Fatty acid  CoA ligase  6 acetylthiohexanoate transport via vectoral Co A coupling, encoded by k141_111_161 or k141_111_301.
- 6 Acetylthiohexanoyl CoA + FAD + 2 H+ <-> 6 acetylthiohex 2 enoyl CoA + FADH2 in the cytosol. Acyl CoA dehydrogenase  6 acetylthiohexanoyl CoA, encoded by k141_22_284.
- 6 acetylthiohex 2 enoyl CoA + H2O <-> 3 Hydroxy 6 acetylthiohexanoyl CoA in the cytosol. 3 hydroxyacyl CoA dehydratase  3 hydroxy 6 acetylthiohexanoyl CoA, encoded by k141_76_80 or k141_97_95.
- 3 Hydroxy 6 acetylthiohexanoyl CoA + NAD+ -> 3 Oxo 6 acetylthiohexanoyl CoA + H+ + NADH in the cytosol. 3 hydroxyacyl CoA dehydrogenase  3 oxo 6acetylthiohexanoyl CoA, encoded by k141_97_95.
- 3 Oxo 6 acetylthiohexanoyl CoA + CoA -> 4 Acetylthiobutanoyl CoA + Acetyl-CoA in the cytosol. Acetyl CoA C acyltransferase  3 oxo 6 acetylthiohexanoyl CoA, encoded by k141_84_9 or k141_97_94.
- 4 Acetylthiobutanoyl CoA + FAD + 2 H+ <-> 4 acetylthiobut 2 enoyl CoA + FADH2 in the cytosol. Acyl CoA dehydrogenase  4 acetylthiobutanoyl CoA, encoded by k141_22_284.
- 4 acetylthiobut 2 enoyl CoA + H2O <-> 3 Hydroxy 4 acetylthiobutanyl CoA in the cytosol. 3 hydroxyacyl CoA dehydratase  3 hydroxy 4 acetylthiobutanoyl CoA, encoded by k141_76_80 or k141_97_95.
- 3 hydroxy 11Z octadecenyl CoA + NAD+ -> 3 oxo 11Z octadecenyl CoA + H+ + NADH in the cytosol. 3 hydroxyacyl CoA dehydrogenase  3 oxo  11Z  octadecenyl CoA, encoded by k141_97_95.
- 3 oxo 11Z octadecenyl CoA + CoA -> Acetyl-CoA + Hexadecenoyl-CoA (n-C16:1CoA) in the cytosol. Acetyl CoA C acyltransferase  cis hexadec 9 enoyl CoA, encoded by k141_84_9 or k141_97_94.
- S 3 hydroxy 9Z hexadecenyl CoA + NAD+ -> 3 oxo 9Z hexadecenyl CoA + H+ + NADH in the cytosol. 3 hydroxyacyl CoA dehydrogenase  3 oxo  9Z  hexadecenyl CoA, encoded by k141_97_95.
- 3 oxo 9Z hexadecenyl CoA + CoA -> Acetyl-CoA + Tetradecenoyl-CoA (n-C14:1CoA) in the cytosol. Acetyl CoA C acyltransferase  cis tetradec 7 enoyl CoA, encoded by k141_84_9 or k141_97_94.
- S 3 hydroxy 7Z tetradecenyl CoA + NAD+ -> 3 oxo 7Z tetradecenyl CoA + H+ + NADH in the cytosol. 3 hydroxyacyl CoA dehydrogenase  3 oxo  7Z  tetradecenyl CoA, encoded by k141_97_95.
- 3 oxo 7Z tetradecenyl CoA + CoA -> Acetyl-CoA + Cis dodedec 5 enoyl CoA in the cytosol. Acetyl CoA C acyltransferase  cis dodedec 5 enoyl CoA  C121d5, encoded by k141_84_9 or k141_97_94.
- S 3 hydroxy 5Z dodedecenyl CoA + NAD+ -> 3 oxo 5Z dodedecenyl CoA + H+ + NADH in the cytosol. 3 hydroxyacyl CoA dehydrogenase  3 oxo  5Z  dodedecenyl CoA, encoded by k141_97_95.
- 3 oxo 5Z dodedecenyl CoA + CoA -> Acetyl-CoA + 1-decanoyl-CoA in the cytosol. Acetyl CoA C acyltransferase  cis dec 3 enoyl CoA  C101d3, encoded by k141_84_9 or k141_97_94.
- 1-decanoyl-CoA -> Trans-Dec-2-enoyl-CoA + H+ in the cytosol. Decenyl coa cis trans isomerization  cis dec 3 enoyl CoA, encoded by k141_97_95.
- S 3 hydroxy 9Z octadecenyl CoA + NAD+ -> 3 oxo 9Z octadecenyl CoA + H+ + NADH in the cytosol. 3 hydroxyacyl CoA dehydrogenase  3 oxo  9Z  octadecenyl CoA, encoded by k141_97_95.
- 3 oxo 9Z octadecenyl CoA + CoA -> Acetyl-CoA + Cis hexadec 7 enoyl CoA in the cytosol. Acetyl CoA C acyltransferase  cis hexadec 7 enoyl CoA, encoded by k141_84_9 or k141_97_94.
- S 3 hydroxy 7Z hexadecenyl CoA + NAD+ -> 3 oxo 7Z hexadecenyl CoA + H+ + NADH in the cytosol. 3 hydroxyacyl CoA dehydrogenase  3 oxo  7Z  hexadecenyl CoA, encoded by k141_97_95.
- 3 oxo 7Z hexadecenyl CoA + CoA -> Acetyl-CoA + Cis tetradec 5 enoyl CoATetradecenoyl CoA n C141d5CoA in the cytosol. Acetyl CoA C acyltransferase  cis tetradec 5 enoyl CoA, encoded by k141_84_9 or k141_97_94.
- 3-hydroxy-(5Z)-dodecenoyl-CoA + NAD+ -> 3 oxo 5Z tetradecenyl CoA + H+ + NADH in the cytosol. 3 hydroxyacyl CoA dehydrogenase  3 oxo  5Z  tetradecenyl CoA, encoded by k141_97_95.
- 3 oxo 5Z tetradecenyl CoA + CoA -> Acetyl-CoA + Cis dodedec 3 enoyl CoAdodedecenoyl CoA n C121d3CoA in the cytosol. Acetyl CoA C acyltransferase  cis dodedec 3 enoyl CoA  C121d3, encoded by k141_84_9 or k141_97_94.
- Cis dodedec 3 enoyl CoAdodedecenoyl CoA n C121d3CoA -> Trans-Dodec-2-enoyl-CoA in the cytosol. Dodecenyl coa cis trans isomerization  cis dodec 3 enoyl CoA, encoded by k141_97_95.
- S 3 hydroxy 6Z octadecenyl CoA + NAD+ -> 3 oxo 6Z octadecenyl CoA + H+ + NADH in the cytosol. 3 hydroxyacyl CoA dehydrogenase  3 oxo  6Z  octadecenyl CoA, encoded by k141_97_95.
- 3 oxo 6Z octadecenyl CoA + CoA -> Acetyl-CoA + Cis hexadec 4 enoyl CoA in the cytosol. Acetyl CoA C acyltransferase  cis hexadec 4 enoyl CoA, encoded by k141_84_9 or k141_97_94.
- S 3 hydroxy 4Z hexadecenyl CoA + NAD+ -> 3 oxo 4Z hexadecenyl CoA + H+ + NADH in the cytosol. 3 hydroxyacyl CoA dehydrogenase  3 oxo  4Z  hexadecenyl CoA, encoded by k141_97_95.
- 3 oxo 4Z hexadecenyl CoA + CoA -> Acetyl-CoA + Cis tetradec 2 enoyl CoATetradecenoyl CoA n C141 2Z CoA in the cytosol. Acetyl CoA C acyltransferase  cis tetradec 2 enoyl CoA, encoded by k141_84_9 or k141_97_94.
- Cis tetradec 2 enoyl CoATetradecenoyl CoA n C141 2Z CoA <-> Trans-Tetradec-2-enoyl-CoA in the cytosol. Cis trans enoyl CoA isomerase  cis tetradec 2 enoyl CoA, no gene assigned.
- S 3 hydroxy 9Z 12Z octadecedienyl CoA + NAD+ -> 3 oxo 9Z 12Z octadec dienyl CoA + H+ + NADH in the cytosol. 3 hydroxyacyl CoA dehydrogenase  3 oxo  9Z 12Z  octadec dienyl CoA, encoded by k141_97_95.
- 3 oxo 9Z 12Z octadec dienyl CoA + CoA -> Acetyl-CoA + Cis cis hexadec 7 10 dienoyl CoA in the cytosol. Acetyl CoA C acyltransferase  cis cis hexadec 7 10 dienoyl CoA, encoded by k141_84_9 or k141_97_94.
- 3-hydroxy-(7Z,10Z)-hexadecadienoyl-CoA + NAD+ -> 3-oxo-(7Z,10Z)-hexadecadienoyl-CoA + H+ + NADH in the cytosol. 3 hydroxyacyl CoA dehydrogenase  3 oxo  7Z 10Z  hexadec dienyl CoA, encoded by k141_97_95.
- 3-oxo-(7Z,10Z)-hexadecadienoyl-CoA + CoA -> Acetyl-CoA + Cis cis tetradec 5 8 dienoyl CoA in the cytosol. Acetyl CoA C acyltransferase  cis cis tetradec 5 8 dienoyl CoA, encoded by k141_84_9 or k141_97_94.
- S 3 hydroxy 5Z 8Z tetradecedienyl CoA + NAD+ -> 3 oxo 5Z 8Z tetradec dienyl CoA + H+ + NADH in the cytosol. 3 hydroxyacyl CoA dehydrogenase  3 oxo  5Z 8Z  tetradec dienyl CoA, encoded by k141_97_95.
- 3 oxo 5Z 8Z tetradec dienyl CoA + CoA -> Acetyl-CoA + Cis cis dodedec 3 6 dienoyl CoA in the cytosol. Acetyl CoA C acyltransferase  cis cis dodedec 3 6 dienoyl CoA, encoded by k141_84_9 or k141_97_94.
- Cis cis dodedec 3 6 dienoyl CoA -> Trans cis dodedec 2 6 dienoyl CoA in the cytosol. Cis trans isomerization  cis trans isomerization  3Z 6Z dodec dienoyl CoA, encoded by k141_97_95.
- S 3 hydroxy 6Z dodedecenyl CoA + NAD+ -> 3 oxo 6Z dodedecenyl CoA + H+ + NADH in the cytosol. 3 hydroxyacyl CoA dehydrogenase  3 oxo  6Z  dodedecenyl CoA, encoded by k141_97_95.
- 3 oxo 6Z dodedecenyl CoA + CoA -> Acetyl-CoA + 4 cis decenoyl CoA in the cytosol. Acetyl CoA C acyltransferase  4 cis decenoyl CoA, encoded by k141_84_9 or k141_97_94.
- 3 Hydroxy 4Z decenoyl CoA + NAD+ -> 3 oxo 4Z decenoyl CoA + H+ + NADH in the cytosol. 3 hydroxyacyl CoA dehydrogenase  3 oxo  4Z  decenyl CoA, encoded by k141_97_95.